Folate biosynthesis in an organism or community that the file does not name
Subsystem of TBhypo2152_SEED_model (joshamilton/Hamilton_acI_2017), a genome-scale metabolic model of an organism or community that the file does not name. It holds 10 reactions and 5 genes.
The model file names no subsystems; reactions are grouped by the subsystem or pathway that their identifiers have in BiGG, VMH, KEGG or MetaCyc, so a group may be only a fragment of its pathway.

1. GTP 7,8-8,9-dihydrolase, EC 3.5.4.16
   H2O + GTP -> Formamidopyrimidine nucleoside triphosphate  (cytosol_0)
   Genes: TBhypo2152_CDS_1799

2. Formamidopyrimidine nucleoside triphosphate 7,8-8,9-dihydrolase, EC 3.5.4.16
   H2O + Formamidopyrimidine nucleoside triphosphate <-> H+ + 2,5-Diaminopyrimidine nucleoside triphosphate + Formate  (cytosol_0)
   Genes: TBhypo2152_CDS_1799

3. GTP 7,8-8,9-dihydrolase, EC 6.-.-.-
   2,5-Diaminopyrimidine nucleoside triphosphate <-> 2,5-Diamino-6-(5'-triphosphoryl-3',4'-trihydroxy-2'-oxopentyl)- amino-4-oxopyrimidine  (cytosol_0)
   Genes: TBhypo2152_CDS_1799

4. 2-Amino-4-hydroxy-6-(erythro-1,2,3-trihydroxypropyl), EC 3.5.4.16
   2,5-Diamino-6-(5'-triphosphoryl-3',4'-trihydroxy-2'-oxopentyl)- amino-4-oxopyrimidine -> H2O + 7,8-Dihydroneopterin 3'-triphosphate  (cytosol_0)
   Genes: TBhypo2152_CDS_1799

5. Tetrahydrofolate:L-glutamate gamma-ligase (ADP-forming), EC 6.3.2.17
   ATP + Tetrahydrofolate + L-Glutamate -> H+ + Phosphate + THF-L-glutamate + ADP  (cytosol_0)
   Genes: TBhypo2152_CDS_1763 and TBhypo2152_CDS_1763

6. 2-Amino-4-hydroxy-6-(D-erythro-1,2,3-trihydroxypropyl)-7,8-, EC 4.1.2.25
   Dihydroneopterin <-> 6-hydroxymethyl dihydropterin + Glycolaldehyde  (cytosol_0)
   Genes: TBhypo2152_CDS_1801

7. 2-Amino-4-hydroxy-6-hydroxymethyl-7,8-dihydropteridine:4-, EC 2.5.1.15
   6-hydroxymethyl dihydropterin + ABEE <-> Dihydropteroate + H2O  (cytosol_0)
   Genes: TBhypo2152_CDS_1800

8. 7,8-dihydropteroate:L-glutamate ligase (ADP-forming), EC 6.3.2.17
   Dihydropteroate + ATP + L-Glutamate -> H+ + Dihydrofolate + Phosphate + ADP  (cytosol_0)
   Genes: TBhypo2152_CDS_1763 and TBhypo2152_CDS_1763

9. ATP:2-amino-4-hydroxy-6-hydroxymethyl-7,8-dihydropteridine, EC 2.7.6.3
   6-hydroxymethyl dihydropterin + ATP <-> AMP + 2-Amino-4-hydroxy-6-hydroxymethyl-7-8-dihydropteridinediphosphate  (cytosol_0)
   Genes: TBhypo2152_CDS_1802

10. 2-Amino-4-hydroxy-6-hydroxymethyl-7,8-dihydropteridine-, EC 2.5.1.15
   2-Amino-4-hydroxy-6-hydroxymethyl-7-8-dihydropteridinediphosphate + ABEE -> Dihydropteroate + PPi  (cytosol_0)
   Genes: TBhypo2152_CDS_1800